One subsystem of Clostridium_sp_M62 (aitorres2/Analysis-of-Metabolic-Interactions-in-a-Synthetic-Consortium-Including-Butyrogenic-Gut-Microbes), a genome-scale metabolic model of an organism or community that the file does not name: 4 reactions and 3 genes.

- H+ + S-Adenosyl-L-methionine → CO2 + S-Adenosylmethioninamine in the cytosol. S-adenosyl-L-methionine carboxy-lyase [(5-deoxy-5-adenosyl)(3-aminopropyl)methylsulfonium-forming] (EC 4.1.1.50), encoded by contig_35_30012_29257.
- S-Adenosylmethioninamine + Putrescine ⇌ H+ + 5-Methylthioadenosine + Spermidine in the cytosol. S-Adenosylmethioninamine:putrescine 3-aminopropyltransferase (EC 2.5.1.16), encoded by contig_35_27730_26888.
- S-Adenosylmethioninamine + Spermidine ⇌ H+ + 5-Methylthioadenosine + Spermine in the cytosol. S-adenosylmethioninamine:spermidine 3-aminopropyltransferase (EC 2.5.1.16), encoded by contig_35_27736_26882.
- S-Adenosylmethioninamine + Cadaverine ⇌ H+ + 5-Methylthioadenosine + Aminopropylcadaverine in the cytosol. S-adenosylmethioninamine:cadaverine 3-aminopropyltransferase (EC 2.5.1.16), encoded by contig_35_27730_26888.

Subsystem: spermidine biosynthesis I